A KEGG organism pathway
Organism: Paenarthrobacter sp. R1 (Prokaryotes > Bacteria > Actinomycetota > Paenarthrobacter)
Genes are placed on KEGG's reference pathway by orthology. The organism may not use every step.
Only part of this genome's gene assignments is listed here.

Reactions:
  (6Z,9Z,12Z,15Z,18Z,21Z)-Tetracosahexaenoyl-CoA => (2E,6Z,9Z,12Z,15Z,18Z,21Z)-Tetracosaheptaenoyl-CoA. (6Z,9Z,12Z,15Z,18Z,21Z)-Tetracosahexaenoyl-CoA + Oxygen <=> (2E,6Z,9Z,12Z,15Z,18Z,21Z)-Tetracosaheptaenoyl-CoA + Hydrogen peroxide (R07934, EC 1.3.3.6). Catalysed by acyl-CoA oxidase: QN084_22105.
  (6Z,9Z,12Z,15Z,18Z)-Tetracosapentaenoyl-CoA => (2E,6Z,9Z,12Z,15Z,18Z)-Tetracosahexaenoyl-CoA. (6Z,9Z,12Z,15Z,18Z)-Tetracosapentaenoyl-CoA + Oxygen <=> (2E,6Z,9Z,12Z,15Z,18Z)-Tetracosahexaenoyl-CoA + Hydrogen peroxide (R07950, EC 1.3.3.6). Catalysed by acyl-CoA oxidase: QN084_22105.
  Palmitoyl-CoA => Hexadecanoic acid. Palmitoyl-CoA + H2O <=> CoA + Hexadecanoic acid (R01274, EC 3.1.2.20). Catalysed by acyl-CoA thioesterase II: QN084_21495.

This pathway is Biosynthesis of unsaturated fatty acids - Paenarthrobacter sp. R1.
KEGG pathway phrz01040
Class: Metabolism > Lipid metabolism
